Fatty acid metabolism - Pannonibacter phragmitetus
KEGG pathway pphr01212
Organism: Pannonibacter phragmitetus (Prokaryotes > Bacteria > Alphaproteobacteria > Pannonibacter)
Genes are placed on KEGG's reference pathway by orthology. The organism may not use every step.
Class: Pathway map

Fatty acid biosynthesis, elongation (module M00083, complete in this genome)
Step 1: Acetyl-[acyl-carrier protein] + Malonyl-[acyl-carrier protein] => Acetoacetyl-[acp]. Acetyl-[acyl-carrier protein] + Malonyl-[acyl-carrier protein] <=> Acetoacetyl-[acp] + CO2 + Acyl-carrier protein (R04355, EC 2.3.1.179, 2.3.1.41). Catalysed by 3-oxoacyl-[acyl-carrier-protein] synthase I: APZ00_06485; 3-oxoacyl-[acyl-carrier-protein] synthase II: APZ00_19185.
Step 2: Acetoacetyl-[acp] => (3R)-3-Hydroxybutanoyl-[acyl-carrier protein]. (3R)-3-Hydroxybutanoyl-[acyl-carrier protein] + NADP+ <=> Acetoacetyl-[acp] + NADPH + H+ (R04533, EC 1.1.1.100). Catalysed by 3-oxoacyl-[acyl-carrier protein] reductase: fabG (APZ00_02055), APZ00_08435, APZ00_10105, APZ00_17855, APZ00_19195.
Step 3: (3R)-3-Hydroxybutanoyl-[acyl-carrier protein] => But-2-enoyl-[acyl-carrier protein]. (3R)-3-Hydroxybutanoyl-[acyl-carrier protein] <=> But-2-enoyl-[acyl-carrier protein] + H2O (R04428, EC 4.2.1.59). Catalysed by 3-hydroxyacyl-[acyl-carrier protein] dehydratase / trans-2-decenoyl-[acyl-carrier protein] isomerase: APZ00_06480; 3-hydroxyacyl-[acyl-carrier-protein] dehydratase: APZ00_17660.
Step 4: But-2-enoyl-[acyl-carrier protein] => Butyryl-[acp]. Butyryl-[acp] + NAD+ <=> But-2-enoyl-[acyl-carrier protein] + NADH + H+ (R04429, EC 1.3.1.9). Catalysed by enoyl-[acyl-carrier protein] reductase I: APZ00_01660, APZ00_06490, APZ00_16640. Alternatively: Butyryl-[acp] + NADP+ <=> But-2-enoyl-[acyl-carrier protein] + NADPH + H+ (R04430, EC 1.3.1.10). Catalysed by enoyl-[acyl-carrier protein] reductase I: APZ00_01660, APZ00_06490, APZ00_16640.
Step 5: Butyryl-[acp] + Malonyl-[acyl-carrier protein] => 3-Oxohexanoyl-[acp]. Butyryl-[acp] + Malonyl-[acyl-carrier protein] <=> 3-Oxohexanoyl-[acp] + CO2 + Acyl-carrier protein (R04952, EC 2.3.1.179, 2.3.1.41). Catalysed by 3-oxoacyl-[acyl-carrier-protein] synthase I: APZ00_06485; 3-oxoacyl-[acyl-carrier-protein] synthase II: APZ00_19185.
Step 6: 3-Oxohexanoyl-[acp] => (3R)-3-Hydroxyhexanoyl-[acyl-carrier protein]. (3R)-3-Hydroxyhexanoyl-[acyl-carrier protein] + NADP+ <=> 3-Oxohexanoyl-[acp] + NADPH + H+ (R04953, EC 1.1.1.100). Catalysed by 3-oxoacyl-[acyl-carrier protein] reductase: fabG, APZ00_08435, APZ00_10105, APZ00_17855, APZ00_19195.
Step 7: (3R)-3-Hydroxyhexanoyl-[acyl-carrier protein] => trans-Hex-2-enoyl-[acp]. (3R)-3-Hydroxyhexanoyl-[acyl-carrier protein] <=> trans-Hex-2-enoyl-[acp] + H2O (R04954, EC 4.2.1.59). Catalysed by 3-hydroxyacyl-[acyl-carrier protein] dehydratase / trans-2-decenoyl-[acyl-carrier protein] isomerase: APZ00_06480; 3-hydroxyacyl-[acyl-carrier-protein] dehydratase: APZ00_17660.
Step 8: trans-Hex-2-enoyl-[acp] => Hexanoyl-[acp]. Hexanoyl-[acp] + NAD+ <=> trans-Hex-2-enoyl-[acp] + NADH + H+ (R04955, EC 1.3.1.9). Catalysed by enoyl-[acyl-carrier protein] reductase I: APZ00_01660, APZ00_06490, APZ00_16640. Alternatively: Hexanoyl-[acp] + NADP+ <=> trans-Hex-2-enoyl-[acp] + NADPH + H+ (R04956, EC 1.3.1.10). Catalysed by enoyl-[acyl-carrier protein] reductase I: APZ00_01660, APZ00_06490, APZ00_16640.
Step 9: Hexanoyl-[acp] + Malonyl-[acyl-carrier protein] => 3-Oxooctanoyl-[acp]. Hexanoyl-[acp] + Malonyl-[acyl-carrier protein] <=> 3-Oxooctanoyl-[acp] + CO2 + Acyl-carrier protein (R04957, EC 2.3.1.179, 2.3.1.41). Catalysed by 3-oxoacyl-[acyl-carrier-protein] synthase I: APZ00_06485; 3-oxoacyl-[acyl-carrier-protein] synthase II: APZ00_19185.
Step 10: 3-Oxooctanoyl-[acp] => (3R)-3-Hydroxyoctanoyl-[acyl-carrier protein]. (3R)-3-Hydroxyoctanoyl-[acyl-carrier protein] + NADP+ <=> 3-Oxooctanoyl-[acp] + NADPH + H+ (R04536, EC 1.1.1.100). Catalysed by 3-oxoacyl-[acyl-carrier protein] reductase: fabG, APZ00_08435, APZ00_10105, APZ00_17855, APZ00_19195.
Step 11: (3R)-3-Hydroxyoctanoyl-[acyl-carrier protein] => trans-Oct-2-enoyl-[acp]. (3R)-3-Hydroxyoctanoyl-[acyl-carrier protein] <=> trans-Oct-2-enoyl-[acp] + H2O (R04537, EC 4.2.1.59). Catalysed by 3-hydroxyacyl-[acyl-carrier protein] dehydratase / trans-2-decenoyl-[acyl-carrier protein] isomerase: APZ00_06480; 3-hydroxyacyl-[acyl-carrier-protein] dehydratase: APZ00_17660.
Step 12: trans-Oct-2-enoyl-[acp] => Octanoyl-[acp]. Octanoyl-[acp] + NAD+ <=> trans-Oct-2-enoyl-[acp] + NADH + H+ (R04958, EC 1.3.1.9). Catalysed by enoyl-[acyl-carrier protein] reductase I: APZ00_01660, APZ00_06490, APZ00_16640. Alternatively: Octanoyl-[acp] + NADP+ <=> trans-Oct-2-enoyl-[acp] + NADPH + H+ (R04959, EC 1.3.1.10). Catalysed by enoyl-[acyl-carrier protein] reductase I: APZ00_01660, APZ00_06490, APZ00_16640.
Step 13: Octanoyl-[acp] + Malonyl-[acyl-carrier protein] => 3-Oxodecanoyl-[acp]. Octanoyl-[acp] + Malonyl-[acyl-carrier protein] <=> 3-Oxodecanoyl-[acp] + CO2 + Acyl-carrier protein (R04960, EC 2.3.1.179, 2.3.1.41). Catalysed by 3-oxoacyl-[acyl-carrier-protein] synthase I: APZ00_06485; 3-oxoacyl-[acyl-carrier-protein] synthase II: APZ00_19185.
Step 14: 3-Oxodecanoyl-[acp] => (3R)-3-Hydroxydecanoyl-[acyl-carrier protein]. (3R)-3-Hydroxydecanoyl-[acyl-carrier protein] + NADP+ <=> 3-Oxodecanoyl-[acp] + NADPH (R04534, EC 1.1.1.100). Catalysed by 3-oxoacyl-[acyl-carrier protein] reductase: fabG, APZ00_08435, APZ00_10105, APZ00_17855, APZ00_19195.
Step 15: (3R)-3-Hydroxydecanoyl-[acyl-carrier protein] => trans-Dec-2-enoyl-[acp]. (3R)-3-Hydroxydecanoyl-[acyl-carrier protein] <=> trans-Dec-2-enoyl-[acp] + H2O (R04535, EC 4.2.1.59). Catalysed by 3-hydroxyacyl-[acyl-carrier protein] dehydratase / trans-2-decenoyl-[acyl-carrier protein] isomerase: APZ00_06480; 3-hydroxyacyl-[acyl-carrier-protein] dehydratase: APZ00_17660.
Step 16: trans-Dec-2-enoyl-[acp] => Decanoyl-[acp]. Decanoyl-[acp] + NAD+ <=> trans-Dec-2-enoyl-[acp] + NADH + H+ (R04961, EC 1.3.1.9). Catalysed by enoyl-[acyl-carrier protein] reductase I: APZ00_01660, APZ00_06490, APZ00_16640. Alternatively: Decanoyl-[acp] + NADP+ <=> trans-Dec-2-enoyl-[acp] + NADPH + H+ (R04962, EC 1.3.1.10). Catalysed by enoyl-[acyl-carrier protein] reductase I: APZ00_01660, APZ00_06490, APZ00_16640.
Step 17: Decanoyl-[acp] + Malonyl-[acyl-carrier protein] => 3-Oxododecanoyl-[acp]. Decanoyl-[acp] + Malonyl-[acyl-carrier protein] <=> 3-Oxododecanoyl-[acp] + CO2 + Acyl-carrier protein (R04963, EC 2.3.1.179, 2.3.1.41). Catalysed by 3-oxoacyl-[acyl-carrier-protein] synthase I: APZ00_06485; 3-oxoacyl-[acyl-carrier-protein] synthase II: APZ00_19185.
Step 18: 3-Oxododecanoyl-[acp] => (3R)-3-Hydroxydodecanoyl-[acyl-carrier protein]. (3R)-3-Hydroxydodecanoyl-[acyl-carrier protein] + NADP+ <=> 3-Oxododecanoyl-[acp] + NADPH + H+ (R04964, EC 1.1.1.100). Catalysed by 3-oxoacyl-[acyl-carrier protein] reductase: fabG, APZ00_08435, APZ00_10105, APZ00_17855, APZ00_19195.
Step 19: (3R)-3-Hydroxydodecanoyl-[acyl-carrier protein] => trans-Dodec-2-enoyl-[acp]. (3R)-3-Hydroxydodecanoyl-[acyl-carrier protein] <=> trans-Dodec-2-enoyl-[acp] + H2O (R04965, EC 4.2.1.59). Catalysed by 3-hydroxyacyl-[acyl-carrier protein] dehydratase / trans-2-decenoyl-[acyl-carrier protein] isomerase: APZ00_06480; 3-hydroxyacyl-[acyl-carrier-protein] dehydratase: APZ00_17660.
Step 20: trans-Dodec-2-enoyl-[acp] => Dodecanoyl-[acyl-carrier protein]. Dodecanoyl-[acyl-carrier protein] + NAD+ <=> trans-Dodec-2-enoyl-[acp] + NADH + H+ (R04724, EC 1.3.1.9). Catalysed by enoyl-[acyl-carrier protein] reductase I: APZ00_01660, APZ00_06490, APZ00_16640. Alternatively: Dodecanoyl-[acyl-carrier protein] + NADP+ <=> trans-Dodec-2-enoyl-[acp] + NADPH + H+ (R04725, EC 1.3.1.10). Catalysed by enoyl-[acyl-carrier protein] reductase I: APZ00_01660, APZ00_06490, APZ00_16640.
Step 21: Dodecanoyl-[acyl-carrier protein] + Malonyl-[acyl-carrier protein] => 3-Oxotetradecanoyl-[acp]. Dodecanoyl-[acyl-carrier protein] + Malonyl-[acyl-carrier protein] <=> 3-Oxotetradecanoyl-[acp] + CO2 + Acyl-carrier protein (R04726, EC 2.3.1.179, 2.3.1.41). Catalysed by 3-oxoacyl-[acyl-carrier-protein] synthase I: APZ00_06485; 3-oxoacyl-[acyl-carrier-protein] synthase II: APZ00_19185.
Step 22: 3-Oxotetradecanoyl-[acp] => (3R)-3-Hydroxytetradecanoyl-[acyl-carrier protein]. (3R)-3-Hydroxytetradecanoyl-[acyl-carrier protein] + NADP+ <=> 3-Oxotetradecanoyl-[acp] + NADPH + H+ (R04566, EC 1.1.1.100). Catalysed by 3-oxoacyl-[acyl-carrier protein] reductase: fabG, APZ00_08435, APZ00_10105, APZ00_17855, APZ00_19195.
Step 23: (3R)-3-Hydroxytetradecanoyl-[acyl-carrier protein] => trans-Tetradec-2-enoyl-[acp]. (3R)-3-Hydroxytetradecanoyl-[acyl-carrier protein] <=> trans-Tetradec-2-enoyl-[acp] + H2O (R04568, EC 4.2.1.59). Catalysed by 3-hydroxyacyl-[acyl-carrier protein] dehydratase / trans-2-decenoyl-[acyl-carrier protein] isomerase: APZ00_06480; 3-hydroxyacyl-[acyl-carrier-protein] dehydratase: APZ00_17660.
Step 24: trans-Tetradec-2-enoyl-[acp] => Tetradecanoyl-[acp]. Tetradecanoyl-[acp] + NAD+ <=> trans-Tetradec-2-enoyl-[acp] + NADH + H+ (R04966, EC 1.3.1.9). Catalysed by enoyl-[acyl-carrier protein] reductase I: APZ00_01660, APZ00_06490, APZ00_16640. Alternatively: Tetradecanoyl-[acp] + NADP+ <=> trans-Tetradec-2-enoyl-[acp] + NADPH + H+ (R04967, EC 1.3.1.10). Catalysed by enoyl-[acyl-carrier protein] reductase I: APZ00_01660, APZ00_06490, APZ00_16640.
Step 25: Tetradecanoyl-[acp] + Malonyl-[acyl-carrier protein] => 3-Oxohexadecanoyl-[acp]. Tetradecanoyl-[acp] + Malonyl-[acyl-carrier protein] <=> 3-Oxohexadecanoyl-[acp] + CO2 + Acyl-carrier protein (R04968, EC 2.3.1.179, 2.3.1.41). Catalysed by 3-oxoacyl-[acyl-carrier-protein] synthase I: APZ00_06485; 3-oxoacyl-[acyl-carrier-protein] synthase II: APZ00_19185.
Step 26: 3-Oxohexadecanoyl-[acp] => (3R)-3-Hydroxypalmitoyl-[acyl-carrier protein]. (3R)-3-Hydroxypalmitoyl-[acyl-carrier protein] + NADP+ <=> 3-Oxohexadecanoyl-[acp] + NADPH + H+ (R04543, EC 1.1.1.100). Catalysed by 3-oxoacyl-[acyl-carrier protein] reductase: fabG, APZ00_08435, APZ00_10105, APZ00_17855, APZ00_19195.
Step 27: (3R)-3-Hydroxypalmitoyl-[acyl-carrier protein] => trans-Hexadec-2-enoyl-[acp]. (3R)-3-Hydroxypalmitoyl-[acyl-carrier protein] <=> trans-Hexadec-2-enoyl-[acp] + H2O (R04544, EC 4.2.1.59). Catalysed by 3-hydroxyacyl-[acyl-carrier protein] dehydratase / trans-2-decenoyl-[acyl-carrier protein] isomerase: APZ00_06480; 3-hydroxyacyl-[acyl-carrier-protein] dehydratase: APZ00_17660.
Step 28: trans-Hexadec-2-enoyl-[acp] => Hexadecanoyl-[acp]. Hexadecanoyl-[acp] + NAD+ <=> trans-Hexadec-2-enoyl-[acp] + NADH + H+ (R04969, EC 1.3.1.9). Catalysed by enoyl-[acyl-carrier protein] reductase I: APZ00_01660, APZ00_06490, APZ00_16640. Alternatively: Hexadecanoyl-[acp] + NADP+ <=> trans-Hexadec-2-enoyl-[acp] + NADPH + H+ (R04970, EC 1.3.1.10). Catalysed by enoyl-[acyl-carrier protein] reductase I: APZ00_01660, APZ00_06490, APZ00_16640.

Fatty acid biosynthesis, initiation (module M00082, complete in this genome)
Step 1: Acetyl-CoA => Malonyl-CoA. ATP + Acetyl-CoA + HCO3- <=> ADP + Orthophosphate + Malonyl-CoA (R00742, EC 6.4.1.2). Catalysed by acetyl-CoA carboxylase, biotin carboxylase subunit: APZ00_02410, APZ00_17335; acetyl-CoA carboxylase carboxyl transferase subunit alpha: APZ00_07705; acetyl-CoA carboxylase carboxyl transferase subunit beta: APZ00_06390; acetyl-CoA carboxylase biotin carboxyl carrier protein: APZ00_02405, APZ00_17340; acetyl-CoA/propionyl-CoA/long-chain acyl-CoA carboxylase, biotin carboxylase, biotin carboxyl carrier protein: APZ00_12915.
Step 2: Malonyl-CoA => Malonyl-[acyl-carrier protein]. Malonyl-CoA + Acyl-carrier protein <=> CoA + Malonyl-[acyl-carrier protein] (R01626, EC 2.3.1.39). Catalysed by [acyl-carrier-protein] S-malonyltransferase: APZ00_19200.
Step 3: From the substrate of step 1: Acetyl-CoA => Acetyl-[acyl-carrier protein]. Reaction R01624. No gene is listed for this step.
Step 4: Acetyl-[acyl-carrier protein] + Malonyl-[acyl-carrier protein] => Acetoacetyl-[acp]. Reaction R04355 (APZ00_06485, APZ00_19185), as in step 1 of module M00083.
- Alternative to steps 3-4: Acetyl-CoA + Malonyl-[acyl-carrier protein] => Acetoacetyl-[acp]. Acetyl-CoA + Malonyl-[acyl-carrier protein] <=> Acetoacetyl-[acp] + CoA + CO2 (R10707, EC 2.3.1.180). Catalysed by 3-oxoacyl-[acyl-carrier-protein] synthase III: APZ00_21970.

beta-Oxidation (module M00087, partly present)
Step 1: Palmitoyl-CoA => trans-Hexadec-2-enoyl-CoA. Palmitoyl-CoA + FAD <=> trans-Hexadec-2-enoyl-CoA + FADH2 (R01279, EC 1.3.8.7). Catalysed by acyl-CoA dehydrogenase: APZ00_04235.
Step 2: trans-Hexadec-2-enoyl-CoA <=> (S)-3-Hydroxyhexadecanoyl-CoA. (S)-3-Hydroxyhexadecanoyl-CoA <=> trans-Hexadec-2-enoyl-CoA + H2O (R04738, EC 4.2.1.17). Catalysed by enoyl-CoA hydratase: APZ00_06240; 3-hydroxyacyl-CoA dehydrogenase / enoyl-CoA hydratase / 3-hydroxybutyryl-CoA epimerase: APZ00_00370.
Step 3: (S)-3-Hydroxyhexadecanoyl-CoA <=> 3-Oxopalmitoyl-CoA. (S)-3-Hydroxyhexadecanoyl-CoA + NAD+ <=> 3-Oxopalmitoyl-CoA + NADH + H+ (R04737, EC 1.1.1.35). Catalysed by 3-hydroxyacyl-CoA dehydrogenase / enoyl-CoA hydratase / 3-hydroxybutyryl-CoA epimerase: APZ00_00370; 3-hydroxyacyl-CoA dehydrogenase: APZ00_11825, APZ00_12895.
Step 4: 3-Oxopalmitoyl-CoA <=> Tetradecanoyl-CoA + Acetyl-CoA. Reaction R03991. No gene is listed for this step.
Step 5: Tetradecanoyl-CoA => trans-Tetradec-2-enoyl-CoA. Tetradecanoyl-CoA + FAD <=> trans-Tetradec-2-enoyl-CoA + FADH2 (R03990, EC 1.3.8.7). Catalysed by acyl-CoA dehydrogenase: APZ00_04235.
Step 6: trans-Tetradec-2-enoyl-CoA <=> (S)-3-Hydroxytetradecanoyl-CoA. (S)-3-Hydroxytetradecanoyl-CoA <=> trans-Tetradec-2-enoyl-CoA + H2O (R04740, EC 4.2.1.17). Catalysed by enoyl-CoA hydratase: APZ00_06240; 3-hydroxyacyl-CoA dehydrogenase / enoyl-CoA hydratase / 3-hydroxybutyryl-CoA epimerase: APZ00_00370.
Step 7: (S)-3-Hydroxytetradecanoyl-CoA <=> 3-Oxotetradecanoyl-CoA. (S)-3-Hydroxytetradecanoyl-CoA + NAD+ <=> 3-Oxotetradecanoyl-CoA + NADH (R04739, EC 1.1.1.35). Catalysed by 3-hydroxyacyl-CoA dehydrogenase / enoyl-CoA hydratase / 3-hydroxybutyryl-CoA epimerase: APZ00_00370; 3-hydroxyacyl-CoA dehydrogenase: APZ00_11825, APZ00_12895.
Step 8: 3-Oxotetradecanoyl-CoA <=> Lauroyl-CoA + Acetyl-CoA. Reaction R03858. No gene is listed for this step.
Step 9: Lauroyl-CoA => 2-trans-Dodecenoyl-CoA. Lauroyl-CoA + FAD <=> 2-trans-Dodecenoyl-CoA + FADH2 (R03857, EC 1.3.8.7). Catalysed by acyl-CoA dehydrogenase: APZ00_04235.
Step 10: 2-trans-Dodecenoyl-CoA <=> (S)-3-Hydroxydodecanoyl-CoA. (S)-3-Hydroxydodecanoyl-CoA <=> 2-trans-Dodecenoyl-CoA + H2O (R04170, EC 4.2.1.17). Catalysed by enoyl-CoA hydratase: APZ00_06240; 3-hydroxyacyl-CoA dehydrogenase / enoyl-CoA hydratase / 3-hydroxybutyryl-CoA epimerase: APZ00_00370.
Step 11: (S)-3-Hydroxydodecanoyl-CoA <=> 3-Oxododecanoyl-CoA. (S)-3-Hydroxydodecanoyl-CoA + NAD+ <=> 3-Oxododecanoyl-CoA + NADH + H+ (R04741, EC 1.1.1.35). Catalysed by 3-hydroxyacyl-CoA dehydrogenase / enoyl-CoA hydratase / 3-hydroxybutyryl-CoA epimerase: APZ00_00370; 3-hydroxyacyl-CoA dehydrogenase: APZ00_11825, APZ00_12895.
Step 12: 3-Oxododecanoyl-CoA <=> Decanoyl-CoA + Acetyl-CoA. Reaction R04742. No gene is listed for this step.
Step 13: Decanoyl-CoA => trans-Dec-2-enoyl-CoA. Decanoyl-CoA + FAD <=> trans-Dec-2-enoyl-CoA + FADH2 (R04754, EC 1.3.8.7). Catalysed by acyl-CoA dehydrogenase: APZ00_04235.
Step 14: trans-Dec-2-enoyl-CoA <=> (S)-Hydroxydecanoyl-CoA. (S)-Hydroxydecanoyl-CoA <=> trans-Dec-2-enoyl-CoA + H2O (R04744, EC 4.2.1.17). Catalysed by enoyl-CoA hydratase: APZ00_06240; 3-hydroxyacyl-CoA dehydrogenase / enoyl-CoA hydratase / 3-hydroxybutyryl-CoA epimerase: APZ00_00370.
Step 15: (S)-Hydroxydecanoyl-CoA <=> 3-Oxodecanoyl-CoA. (S)-Hydroxydecanoyl-CoA + NAD+ <=> 3-Oxodecanoyl-CoA + NADH + H+ (R04743, EC 1.1.1.35). Catalysed by 3-hydroxyacyl-CoA dehydrogenase: APZ00_11825, APZ00_12895.
Step 16: 3-Oxodecanoyl-CoA <=> Octanoyl-CoA + Acetyl-CoA. Reaction R03778. No gene is listed for this step.
Step 17: Octanoyl-CoA => trans-Oct-2-enoyl-CoA. Octanoyl-CoA + FAD <=> trans-Oct-2-enoyl-CoA + FADH2 (R03777, EC 1.3.8.7). Catalysed by acyl-CoA dehydrogenase: APZ00_04235.
Step 18: trans-Oct-2-enoyl-CoA <=> (S)-3-Hydroxyoctanoyl-CoA. (S)-3-Hydroxyoctanoyl-CoA <=> trans-Oct-2-enoyl-CoA + H2O (R04746, EC 4.2.1.17). Catalysed by enoyl-CoA hydratase: APZ00_06240; 3-hydroxyacyl-CoA dehydrogenase / enoyl-CoA hydratase / 3-hydroxybutyryl-CoA epimerase: APZ00_00370.
Step 19: (S)-3-Hydroxyoctanoyl-CoA <=> 3-Oxooctanoyl-CoA. (S)-3-Hydroxyoctanoyl-CoA + NAD+ <=> 3-Oxooctanoyl-CoA + NADH + H+ (R04745, EC 1.1.1.35). Catalysed by 3-hydroxyacyl-CoA dehydrogenase / enoyl-CoA hydratase / 3-hydroxybutyryl-CoA epimerase: APZ00_00370; 3-hydroxyacyl-CoA dehydrogenase: APZ00_11825, APZ00_12895.
Step 20: 3-Oxooctanoyl-CoA <=> Hexanoyl-CoA + Acetyl-CoA. Reaction R04747. No gene is listed for this step.
Step 21: Hexanoyl-CoA => trans-Hex-2-enoyl-CoA. Hexanoyl-CoA + FAD <=> trans-Hex-2-enoyl-CoA + FADH2 (R04751, EC 1.3.8.7). Catalysed by acyl-CoA dehydrogenase: APZ00_04235.
Step 22: trans-Hex-2-enoyl-CoA <=> (S)-Hydroxyhexanoyl-CoA. (S)-Hydroxyhexanoyl-CoA <=> trans-Hex-2-enoyl-CoA + H2O (R04749, EC 4.2.1.17). Catalysed by enoyl-CoA hydratase: APZ00_06240; 3-hydroxyacyl-CoA dehydrogenase / enoyl-CoA hydratase / 3-hydroxybutyryl-CoA epimerase: APZ00_00370.
Step 23: (S)-Hydroxyhexanoyl-CoA <=> 3-Oxohexanoyl-CoA. (S)-Hydroxyhexanoyl-CoA + NAD+ <=> 3-Oxohexanoyl-CoA + NADH + H+ (R04748, EC 1.1.1.35). Catalysed by 3-hydroxyacyl-CoA dehydrogenase / enoyl-CoA hydratase / 3-hydroxybutyryl-CoA epimerase: APZ00_00370; 3-hydroxyacyl-CoA dehydrogenase: APZ00_11825, APZ00_12895.
Step 24: 3-Oxohexanoyl-CoA <=> Butanoyl-CoA + Acetyl-CoA. Acetyl-CoA + Butanoyl-CoA <=> CoA + 3-Oxohexanoyl-CoA (R01177, EC 2.3.1.9). Catalysed by acetyl-CoA C-acetyltransferase: APZ00_00365, APZ00_01820, APZ00_07165, APZ00_07390.
Step 25: Butanoyl-CoA <=> Crotonoyl-CoA. Butanoyl-CoA + FAD <=> FADH2 + Crotonoyl-CoA (R01175, EC 1.3.8.7). Catalysed by acyl-CoA dehydrogenase: APZ00_04235.
Step 26: Crotonoyl-CoA <=> (S)-3-Hydroxybutanoyl-CoA. (S)-3-Hydroxybutanoyl-CoA <=> Crotonoyl-CoA + H2O (R03026, EC 4.2.1.17). Catalysed by enoyl-CoA hydratase: APZ00_06240; 3-hydroxyacyl-CoA dehydrogenase / enoyl-CoA hydratase / 3-hydroxybutyryl-CoA epimerase: APZ00_00370.
Step 27: (S)-3-Hydroxybutanoyl-CoA <=> Acetoacetyl-CoA. (S)-3-Hydroxybutanoyl-CoA + NAD+ <=> Acetoacetyl-CoA + NADH + H+ (R01975, EC 1.1.1.35). Catalysed by 3-hydroxyacyl-CoA dehydrogenase / enoyl-CoA hydratase / 3-hydroxybutyryl-CoA epimerase: APZ00_00370; 3-hydroxyacyl-CoA dehydrogenase: APZ00_11825, APZ00_12895.
Step 28: Acetoacetyl-CoA <=> Acetyl-CoA. 2 Acetyl-CoA <=> CoA + Acetoacetyl-CoA (R00238, EC 2.3.1.9). Catalysed by acetyl-CoA C-acetyltransferase: APZ00_00365, APZ00_01820, APZ00_07165, APZ00_07390.

Further reactions
- Hexadecanoic acid => Palmitoyl-CoA. ATP + Hexadecanoic acid + CoA <=> AMP + Palmitoyl-CoA + Diphosphate (R01280, EC 6.2.1.3). Catalysed by long-chain-fatty-acid---CoA ligase: APZ00_09110, APZ00_14795.
- Hexadecanoyl-[acp] => 3-Oxostearoyl-[acp]. Hexadecanoyl-[acp] + Malonyl-[acyl-carrier protein] <=> 3-Oxostearoyl-[acp] + Acyl-carrier protein + CO2 (R07762, EC 2.3.1.179, 2.3.1.41). Catalysed by 3-oxoacyl-[acyl-carrier-protein] synthase I: APZ00_06485; 3-oxoacyl-[acyl-carrier-protein] synthase II: APZ00_19185.
- 3-Oxostearoyl-[acp] => (3R)-3-Hydroxyoctadecanoyl-[acyl-carrier protein]. 3-Oxostearoyl-[acp] + NADPH + H+ <=> (3R)-3-Hydroxyoctadecanoyl-[acyl-carrier protein] + NADP+ (R07763, EC 1.1.1.100). Catalysed by 3-oxoacyl-[acyl-carrier protein] reductase: fabG, APZ00_08435, APZ00_10105, APZ00_17855, APZ00_19195.
- (3R)-3-Hydroxyoctadecanoyl-[acyl-carrier protein] => (2E)-Octadecenoyl-[acp]. (3R)-3-Hydroxyoctadecanoyl-[acyl-carrier protein] <=> (2E)-Octadecenoyl-[acp] + H2O (R07764, EC 2.3.1.-, 4.2.1.-). Catalysed by 3-hydroxyacyl-[acyl-carrier-protein] dehydratase: APZ00_17660.
- (2E)-Octadecenoyl-[acp] => Octadecanoyl-[acyl-carrier protein]. (2E)-Octadecenoyl-[acp] + NADH + H+ <=> Octadecanoyl-[acyl-carrier protein] + NAD+ (R07765, EC 1.3.1.9). Catalysed by enoyl-[acyl-carrier protein] reductase I: APZ00_01660, APZ00_06490, APZ00_16640.

Modules complete in this genome
- beta-Oxidation, acyl-CoA synthesis (M00086)
- Fatty acid biosynthesis, initiation (M00082)
- Fatty acid biosynthesis, elongation (M00083)
